AGORA2 Escherichia coli BCE019 MS 13: Citric acid cycle
Organism: Escherichia coli BCE019 MS 13
26 reactions and 41 genes.

1. aconitase (half-reaction A, Citrate hydro-lyase) (ACONTa), EC 4.2.1.3
   Citrate <=> cis-Aconitate + H2O  (cytosol)
   Genes: ECBCE019MS13_RS22950 or (ECBCE019MS13_RS17205 and ECBCE019MS13_RS17205)
   MetaNetX MNXR443

2. aconitase (half-reaction B, Isocitrate hydro-lyase) (ACONTb), EC 4.2.1.3
   cis-Aconitate + H2O <=> Isocitrate  (cytosol)
   Genes: ECBCE019MS13_RS22950 or (ECBCE019MS13_RS17205 and ECBCE019MS13_RS17205)
   MetaNetX MNXR30609

3. isocitrate dehydrogenase NAD irreversible (ICDHxi)
   Isocitrate + NAD+ => 2-Oxoglutarate + CO2 + NADH  (cytosol)

4. 2-oxoglutarate dehydrogenase (r0163c), EC 1.2.4.2
   2-Oxoglutarate + H+ + Thiamine diphosphate => 3-Carboxy-1-hydroxypropyl-ThPP + CO2  (cytosol)
   Genes: 1116115.3.125_13.peg or 1116115.3.731_11.peg or 1116115.3.732_12.peg
   MetaNetX MNXR70375

5. 3-Carboxy-1-hydroxypropyl-ThPP:lipoamide (3CARLPDH), EC 1.2.4.2
   3-Carboxy-1-hydroxypropyl-ThPP + lipoamide <=> S-Succinyldihydrolipoamide + Thiamine diphosphate  (cytosol)
   Genes: 1116115.3.125_13.peg or 1116115.3.731_11.peg or 1116115.3.732_12.peg
   MetaNetX MNXR79613

6. Isocitrate Dehydrogenase (NADP) (ICDHy), EC 1.1.1.42
   Isocitrate + NADP+ => 2-Oxoglutarate + CO2 + NADPH  (cytosol)
   Genes: 1116115.3.1242_7.peg

7. Isocitrate lyase (ICL), EC 4.1.3.1
   Isocitrate => glyoxylate + Succinate  (cytosol)
   Genes: 1116115.3.4457_41.peg
   MetaNetX MNXR31733

8. succinate dehydrogenase (SUCD1i)
   FAD + Succinate => FADH2 + Fumarate  (cytosol)

9. fumarate reductase (FRD2), EC 1.3.99.1
   Fumarate + Menaquinol 8 => Menaquinone 8 + Succinate  (cytosol)
   Genes: 1116115.3.4613_26.peg or 1116115.3.4614_24.peg or 1116115.3.729_22.peg
   MetaNetX MNXR26704

10. Malate dehydrogenase (menaquinone 8 as acceptor) (MDH3), EC 1.1.5.4
   L-malate + Menaquinone 8 => Menaquinol 8 + Oxaloacetate  (cytosol)
   Genes: 1116115.3.2374_40.peg
   MetaNetX MNXR26688

11. Malate Dehydrogenase (MDH), EC 1.1.1.299, 1.1.1.37
   L-malate + NAD+ <=> H+ + NADH + Oxaloacetate  (cytosol)
   Genes: 1116115.3.3544_38.peg or 1116115.3.822_38.peg
   Rhea 21435; KEGG R00342; MetaNetX MNXR101439

12. ITP oxaloacetate carboxy lyase adding ITP phosphoenolpyruvate forming, irreversible (OAACLi)
   ITP(3-) + Oxaloacetate => CO2 + IDP(3-) + Phosphoenolpyruvate  (cytosol)
   Genes: WP_001699354.1 or ECBCE019MS13_RS05150

13. Oxaloacetate synthase, reversible (OAASr), EC 2.3.3.1, 2.3.3.3, 4.1.3.7
   Citrate + CoA + H+ <=> Acetyl-CoA + H2O + Oxaloacetate  (cytosol)
   Genes: 1116115.3.725.peg
   MetaNetX MNXR1298

14. phosphoenolpyruvate carboxykinase (PPCK), EC 4.1.1.49
   ATP + Oxaloacetate => ADP + CO2 + Phosphoenolpyruvate  (cytosol)
   Genes: ECBCE019MS13_RS06650

15. succinate dehydrogenase (irreversible) (menaquinone8) (SUCDimq)
   Menaquinone 8 + Succinate => Fumarate + Menaquinol 8  (cytosol)
   Genes: 1116115.3.727_29.peg or 1116115.3.728_33.peg

16. fumarate reductase (FRD3), EC 1.3.99.1
   2-Demethylmenaquinol 8 + Fumarate => 2-Demethylmenaquinone 8 + Succinate  (cytosol)
   Genes: 1116115.3.4613_26.peg or 1116115.3.4614_24.peg or 1116115.3.729_22.peg
   MetaNetX MNXR69006

17. succinate dehydrogenase (irreversible) (SUCDi), EC 1.3.5.2
   Ubiquinone-8 + Succinate => Fumarate + Ubiquinol-8  (cytosol)
   Genes: 1116115.3.727_29.peg or 1116115.3.728_33.peg
   MetaNetX MNXR69008

18. fumarate reductase (FRD7), EC 1.3.99.1
   Fumarate + Ubiquinol-8 => Ubiquinone-8 + Succinate  (cytosol)

19. succinyl-CoA synthetase (ADP-forming) (SUCOAS), EC 6.2.1.5
   ATP + CoA + Succinate <=> ADP + phosphate + Succinyl-CoA  (cytosol)
   Genes: 1116115.3.733_21.peg or 1116115.3.734_20.peg
   MetaNetX MNXR4958

20. succinyl-CoA:enzyme N6-(dihydrolipoyl)lysine S-succinyltransferase, irreversible (r0556ci)
   dihydrolipoamide + Succinyl-CoA => S-Succinyldihydrolipoamide + CoA  (cytosol)
   Genes: 1116115.3.125_13.peg or 1116115.3.731_11.peg or 1116115.3.732_12.peg

21. Fumarase (FUM), EC 4.2.1.2
   Fumarate + H2O <=> L-malate  (cytosol)
   Genes: 1116115.3.1660_36.peg or 1116115.3.1661_34.peg or 1116115.3.4581_35.peg or 1116115.3.4598_36.peg
   Rhea 12463; KEGG R01082; MetaNetX MNXR99705

22. (S)-Malate:FAD oxidoreductase, irreversible (MALFADOi)
   FAD + L-malate => FADH2 + Oxaloacetate  (cytosol)
   Genes: WP_001394511.1 or ECBCE019MS13_RS12760

23. Malate dehydrogenase (ubiquinone 8 as acceptor) (MDH2), EC 1.1.5.4
   L-malate + Ubiquinone-8 => Oxaloacetate + Ubiquinol-8  (cytosol)
   Genes: 1116115.3.2374_40.peg
   MetaNetX MNXR69427

24. malic enzyme (NAD) (ME1), EC 1.1.1.38
   L-malate + NAD+ => CO2 + NADH + Pyruvate  (cytosol)
   Genes: ECBCE019MS13_RS05825 or WP_000433476.1
   MetaNetX MNXR3470

25. Citrate Lyase (CITL), EC 4.1.3.6
   Citrate => Acetate + Oxaloacetate  (cytosol)
   Genes: ECBCE019MS13_RS20735 or ECBCE019MS13_RS20740 or ECBCE019MS13_RS20730
   Rhea 10763; KEGG R00362; MetaNetX MNXR96731

26. succinate dehyrdogenase (SUCD4), EC 1.3.99.1
   FADH2 + Ubiquinone-8 <=> FAD + Ubiquinol-8  (cytosol)
   Genes: ((ECBCE019MS13_RS02635 or ECBCE019MS13_RS20225) and (WP_001471233.1 or ECBCE019MS13_RS02390 or ECBCE019MS13_RS02630 or ECBCE019MS13_RS20230)) or ECBCE019MS13_RS0123880 or (WP_001381952.1 or ECBCE019MS13_RS20235)
   MetaNetX MNXR84240